176279.9 (emmamglass/PATHGENN): Drug metabolism - cytochrome P450
Organism: Staphylococcus epidermidis RP62A
4 reactions and 9 genes.
The model file names no subsystems; reactions are grouped by the subsystem or pathway that their identifiers have in BiGG, VMH, KEGG or MetaCyc, so a group may be only a fragment of its pathway.
The model names genes by KEGG entries, such as ser:SERP0257. These are probably homologs, not this organism's own genes.

1. 2-phenyl-1,3-propanediol monocarbamate:NAD+ oxidoreductase, EC 1.1.1.1
   2-Phenyl-1,3-propanediol monocarbamate + NAD ⇌ 3-Carbamoyl-2-phenylpropionaldehyde + NADH + H+  (cytosol)
   Genes: ser:SERP0257 or efq:DR75_2149 or ser:SERP2469 or ser:SERP1962 or std:SPPN_10495 or ssp:SSP1623 or reh:H16_B1699

2. 4-hydroxy-5-phenyltetrahydro-1,3-oxazin-2-one:NAD+ oxidoreductase, EC 1.1.1.1
   4-Hydroxy-5-phenyltetrahydro-1,3-oxazin-2-one + NAD → 5-Phenyl-1,3-oxazinane-2,4-dione + NADH + H+  (cytosol)
   Genes: ser:SERP0257 or efq:DR75_2149 or ser:SERP2469 or ser:SERP1962 or std:SPPN_10495 or ssp:SSP1623 or reh:H16_B1699

3. alcophosphamide:NAD+ oxidoreductase, EC 1.1.1.1
   Aldophosphamide + NADH + H+ ⇌ Alcophosphamide + NAD  (cytosol)
   Genes: ser:SERP0257 or efq:DR75_2149 or ser:SERP2469 or ser:SERP1962 or std:SPPN_10495 or ssp:SSP1623 or reh:H16_B1699

4. 4-Glutathionyl Cyclophosphamide Hydrolase, EC 2.5.1.18
   GSH + Aldophosphamide ⇌ 4-Glutathionyl cyclophosphamide + H2O  (cytosol)
   Genes: abs:AZOBR_p1130155 or sar:SAR0971